metaCyc (sthiele/pyasp): superpathway of phospholipid biosynthesis I (bacteria)
Organism: an organism or community that the file does not name
10 reactions.
The model file names no subsystems; reactions are grouped by the subsystem or pathway that their identifiers have in BiGG, VMH, KEGG or MetaCyc, so a group may be only a fragment of its pathway.

- sn-glycerol-3-phosphate: C3H7O6P + NAD(P)+: ⇌ dihydroxyacetone phosphate: C3H5O6P + NAD(P)H: HNAD(P)+ + H+: H in the CCO-CYTOSOL. sn-Glycerol-3-phosphate:NAD+ 2-oxidoreductase, no gene assigned.
- a CDP-diacylglycerol: C14H17N3O15R2R1P2 + sn-glycerol-3-phosphate: C3H7O6P ⇌ CMP: C9H12N3O8P + an L-1-phosphatidylglycerol-phosphate: C8H11O13R2P2 + H+: H in the CCO-CYTOSOL. 3-phosphatidyl-1'-glycerol-3'-phosphate synthase, no gene assigned.
- a CDP-diacylglycerol: C14H17N3O15R2R1P2 + L-serine: C3H7NO3 ⇌ CMP: C9H12N3O8P + an L-1-phosphatidylserine: C8H11NO10R1R2P + H+: H in the CCO-CYTOSOL. CDP-diacylglycerol-L-serine O-phosphatidyltransferase, no gene assigned.
- an L-1-phosphatidylserine: C8H11NO10R1R2P + H+: H ⇌ an L-1-phosphatidyl-ethanolamine: C7H12NO8R1R2P + CO2: CO2 in the CCO-CYTOSOL. PS decarboxylase, no gene assigned.
- an L-1-phosphatidylglycerol-phosphate: C8H11O13R2P2 + H2O: H2O ⇌ an L-1-phosphatidyl-glycerol: C8H12O10R12P + phosphate: HO4P in the CCO-CYTOSOL. PGP phosphatase, no gene assigned.
- 2 an L-1-phosphatidyl-glycerol: C8H12O10R12P ⇌ cardiolipin: C13H20O17R4P2 + glycerol: C3H8O3 in the CCO-CYTOSOL. CARDIOLIPSYN-RXN, no gene assigned.
- an acyl-[acp]: COa holo-[acp]R + sn-glycerol-3-phosphate: C3H7O6P ⇌ a 1-acyl-sn-glycerol-3-phosphate: C4H6O7RP + a holo-[acp]: C14H25N3O8a holo-[acp]2PS in the CCO-CYTOSOL. Glycerol-3-phosphate O-acyltransferase, no gene assigned.
- a fatty acyl CoA: C22H31N7O17RP3S + sn-glycerol-3-phosphate: C3H7O6P ⇌ a 1-acyl-sn-glycerol-3-phosphate: C4H6O7RP + coenzyme A: C21H32N7O16P3S in the CCO-CYTOSOL. stearoyl-glycerol-3-phosphate O-acyltransferase, no gene assigned.
- a fatty acyl CoA: C22H31N7O17RP3S + a 1-acyl-sn-glycerol-3-phosphate: C4H6O7RP ⇌ a 1,2-diacylglycerol-3-phosphate: C5H5O8R1R2P + coenzyme A: C21H32N7O16P3S in the CCO-CYTOSOL. 1-acyl-sn-glycero-3-phosphate acyltransferase, no gene assigned.
- CTP: C9H12N3O14P3 + a 1,2-diacylglycerol-3-phosphate: C5H5O8R1R2P ⇌ a CDP-diacylglycerol: C14H17N3O15R2R1P2 + diphosphate: HO7P2 in the CCO-CYTOSOL. CDP diglyceride pyrophosphorylase, no gene assigned.